# Cardiolipin Biosynthesis CL(8:0/i-15:0/i-20:0/24:0) (SMP0395857)

Organism: Homo sapiens
Category: Metabolite Pathway / Metabolic

## Description
Cardiolipin (CL) is an important component of the inner mitochondrial membrane where it constitutes about 20% of the total lipid composition. It is essential for the optimal function of numerous enzymes that are involved in mitochondrial energy metabolism (Wikipedia). Cardiolipin biosynthesis occurs mainly in the mitochondria, but there also exists an alternative synthesis route for CDP-diacylglycerol that takes place in the endoplasmic reticulum. This second route may supplement this pathway. All membrane-localized enzymes are coloured dark green in the image. First, dihydroxyacetone phosphate (or glycerone phosphate) from glycolysis is used by the cytosolic enzyme glycerol-3-phosphate dehydrogenase [NAD(+)] to synthesize sn-glycerol 3-phosphate. Second, the mitochondrial outer membrane enzyme glycerol-3-phosphate acyltransferase esterifies an acyl-group to the sn-1 position of sn-glycerol 3-phosphate to form 1-acyl-sn-glycerol 3-phosphate (lysophosphatidic acid or LPA). Third, the enzyme 1-acyl-sn-glycerol-3-phosphate acyltransferase converts LPA into phosphatidic acid (PA or 1,2-diacyl-sn-glycerol 3-phosphate) by esterifying an acyl-group to the sn-2 position of the glycerol backbone. PA is then transferred to the inner mitochondrial membrane to continue cardiolipin synthesis. Fourth, magnesium-dependent phosphatidate cytidylyltransferase catalyzes the conversion of PA into CDP-diacylglycerol. Fifth, CDP-diacylglycerol--glycerol-3-phosphate 3-phosphatidyltransferase synthesizes phosphatidylglycerophosphate (PGP). Sixth, phosphatidylglycerophosphatase and protein-tyrosine phosphatase dephosphorylates PGP to form phosphatidylglycerol (PG). Last, cardiolipin synthase catalyzes the synthesis of cardiolipin by transferring a phosphatidyl group from a second CDP-diacylglycerol to PG. It requires a divalent metal cation cofactor.

## Proteins
Glycerol-3-phosphate dehydrogenase [NAD(+)], cytoplasmic (GPD1, P21695); 1-Acyl-sn-glycerol-3-phosphate acyltransferase epsilon (AGPAT5, Q9NUQ2); Phosphatidate cytidylyltransferase 2 (CDS2, O95674); CDP-diacylglycerol--glycerol-3-phosphate 3-phosphatidyltransferase, mitochondrial (PGS1, Q32NB8); Phosphatidylglycerophosphatase and protein-tyrosine phosphatase 1 (PTPMT1, Q8WUK0); Cardiolipin synthase (CRLS1, Q9UJA2); Glycerol-3-phosphate acyltransferase

## Genes in the diagram
GPAM

## Metabolites
Coenzyme A; Cytidine monophosphate; Cytidine triphosphate; Dihydroxyacetone phosphate; Glycerol 3-phosphate; Hydrogen Ion; Isopentadecanoyl-CoA; LysoPA(8:0/0:0); NAD; NADH; Octanoyl-CoA; PA(8:0/i-15:0); PG(16:0/16:0); Phosphate; Pyrophosphate; Water

## Reactions among these elements
1. Dihydroxyacetone phosphate + NADH => Glycerol 3-phosphate + NAD; enzyme: Glycerol-3-phosphate dehydrogenase [NAD(+)], cytoplasmic (GPD1)
2. Octanoyl-CoA + Glycerol 3-phosphate => Coenzyme A + LysoPA(8:0/0:0); enzyme: Glycerol-3-phosphate acyltransferase (GPAM)
3. LysoPA(8:0/0:0) + Isopentadecanoyl-CoA => Coenzyme A + PA(8:0/i-15:0); enzyme: 1-Acyl-sn-glycerol-3-phosphate acyltransferase epsilon

## References
PMID 16678169, PMID 21173190, PMID 22409430, PMID 16460752, PMID 24549054, PMID 7772607, PMID 14702039, PMID 17974005